One subsystem of No description (dengxiao01/model_contorl), a genome-scale metabolic model of Thermococcus kodakarensis KOD1: 3 reactions and 3 genes.
The model file names no subsystems; reactions are grouped by the subsystem or pathway that their identifiers have in BiGG, VMH, KEGG or MetaCyc, so a group may be only a fragment of its pathway.

1. mnxr117621, EC 3.5.1.-, 3.5.1.136
   N,N'-diacetylchitobiose + H2O <-> acetate + beta-D-glucosaminyl-(1->4)-N-acetyl-D-glucosamine  (generic compartment 1)
   Genes: dac;TK1764

2. mnxr117622, EC 3.2.1.-
   beta-D-glucosamine + N-acetyl-D-glucosamine + H(+) <-> beta-D-glucosaminyl-(1->4)-N-acetyl-D-glucosamine + H2O  (generic compartment 1)
   Genes: glmA;Tk-Glm;TK1754

3. mnxr117623, EC 2.7.1.147
   alpha-D-glucosamine 6-phosphate + AMP <-> beta-D-glucosamine + ADP  (generic compartment 1)
   Genes: glkA;TK1110

Genes: dac;TK1764, glmA;Tk-Glm;TK1754, glkA;TK1110

Subsystem: chitin degradation I (archaea)